38289.55 (emmamglass/PATHGENN): Cysteine and methionine metabolism
Organism: Corynebacterium jeikeium
21 reactions and 20 genes.
The model file names no subsystems; reactions are grouped by the subsystem or pathway that their identifiers have in BiGG, VMH, KEGG or MetaCyc, so a group may be only a fragment of its pathway.
Identifiers like bagr:BA6348_10110 are KEGG genes, often of other species, which seem to stand in for this genome's matching genes.

1. 5'-methylthioadenosine nucleosidase, EC 3.2.2.16, 3.2.2.9
   5-Methylthioadenosine + H2O <=> 5-Methylthio-D-ribose + Adenine  (cytosol)
   Genes: bagr:BA6348_10110

2. S-Adenosyl-L-homocysteine homocysteinylribohydrolase, EC 3.2.2.9
   H2O + S-Adenosyl-homocysteine <=> S-Ribosylhomocysteine + Adenine  (cytosol)
   Genes: bagr:BA6348_10110

3. 3-Mercaptolactate:NAD+ oxidoreductase, EC 1.1.1.27
   3-Mercaptolactate + NAD <=> NADH + H+ + Mercaptopyruvate  (cytosol)
   Genes: coa:DR71_998

4. CGT, EC 2.6.1.1, 2.6.1.3
   Mercaptopyruvate + L-Glutamate <=> 2-Oxoglutarate + L-Cysteine  (cytosol)
   Genes: pdl:Pyrde_0918

5. L-Cysteate:2-oxoglutarate aminotransferase, EC 2.6.1.1
   L-Cysteate + 2-Oxoglutarate <=> 3-Sulfopyruvate + L-Glutamate  (cytosol)
   Genes: pdl:Pyrde_0918

6. 3-Sulfino-L-Alanine:2-Oxoglutarate Aminotransferase, EC 2.6.1.1
   3-Sulfinoalanine + 2-Oxoglutarate <=> 3-Sulfinopyruvate + L-Glutamate  (cytosol)
   Genes: pdl:Pyrde_0918

7. (R)-2-hydroxyacid:NAD+ oxidoreductase, EC 1.1.1.272, 1.1.1.337
   (2R)-3-Sulfolactate + NAD <=> NADH + H+ + 3-Sulfopyruvate  (cytosol)
   Genes: coa:DR71_1712

8. L-Cysteine Hydrogen-Sulfide-Lyase (Deaminating; Pyruvate-Forming), EC 4.1.99.1, 4.4.1.1, 4.4.1.28
   H2O + L-Cysteine => H2S + NH3 + Pyruvate + H+  (cytosol)
   Genes: fno:Fnod_0217 or coa:DR71_440

9. 3-Mercaptopyruvate:cyanide sulfurtransferase, EC 2.8.1.2
   Sulfite + Mercaptopyruvate <=> Pyruvate + H2S2O3  (cytosol)
   Genes: coa:DR71_623 or bri:FDF13_08965 or coa:DR71_871

10. L-Cystine L-Cysteine-Lyase (Deaminating), EC 4.4.1.1, 4.4.1.8
   L-Cystine + H2O <=> Thiocysteine + NH3 + Pyruvate  (cytosol)
   Genes: fno:Fnod_0217 or coa:DR71_440

11. Cysteine Synthase, EC 2.5.1.47, 2.5.1.65
   H2S + O-Acetyl-L-serine => Acetate + L-Cysteine  (cytosol)
   Genes: coa:DR71_681

12. O-Acetyl-L-Homoserine:Hydrogen Sulfide S-(3-Amino-3-Carboxypropyl)Transferase, EC 2.5.1.49, 4.2.99.10
   H2S + O-Acetyl-L-homoserine => Acetate + Homocysteine  (cytosol)
   Genes: coa:DR71_1529

13. 5-Methyltetrahydrofolate:L-homocysteine S-methyltransferase, EC 2.1.1.13
   Homocysteine + 5-Methyltetrahydrofolate <=> L-Methionine + Tetrahydrofolate  (cytosol)
   Genes: coa:DR71_52

14. Methionine Adenosyltransferase, EC 2.5.1.6
   H2O + ATP + L-Methionine => Phosphate + PPi + S-Adenosyl-L-methionine + H+  (cytosol)
   Genes: coa:DR71_2176

15. DNA (cytosine-5-)-methyltransferase, EC 2.1.1.37
   DNA cytosine + S-Adenosyl-L-methionine <=> DNA 5-methylcytosine + S-Adenosyl-homocysteine + H+  (cytosol)
   Genes: plh:VT85_23895 or aeq:AEQU_2084

16. ADENOSYLHOMOCYSTEINASE-RXN, EC 3.3.1.1
   H2O + S-Adenosyl-homocysteine <=> Homocysteine + Adenosine  (cytosol)
   Genes: coa:DR71_1596

17. 5-Methyltetrahydropteroyltriglutamate---Homocysteine S-Methyltransferase, EC 2.1.1.14
   Homocysteine + 5-Methyltetrahydropteroyltri-L-glutamate => L-Methionine + Tetrahydropteroyltri-L-glutamate  (cytosol)
   Genes: coa:DR71_815

18. Beta-cystathionase, EC 4.4.1.8
   (2R)-2-azaniumyl-4-{[(2R)-2-azaniumyl-2-carboxylatoethyl]sulfanyl}butanoate + H2O => NH3 + Pyruvate + Homocysteine  (cytosol)
   Genes: fno:Fnod_0217 or coa:DR71_440

19. Homoserine O-Succinyltransferase, EC 2.3.1.46
   Succinyl-CoA + L-Homoserine => O-Succinyl-L-homoserine + CoA  (cytosol)
   Genes: coa:DR71_1527

20. Acetyl-CoA:L-homoserine O-acetyltransferase, EC 2.3.1.31
   Acetyl-CoA + L-Homoserine => O-Acetyl-L-homoserine + CoA  (cytosol)
   Genes: coa:DR71_1527

21. Serine Acetyltransferase, EC 2.3.1.30
   Acetyl-CoA + L-Serine <=> CoA + O-Acetyl-L-serine  (cytosol)
   Genes: tpro:Ga0080559_TMP610 or coa:DR71_682

Genes: pdl:Pyrde_0918, coa:DR71_52, bagr:BA6348_10110, coa:DR71_623, bri:FDF13_08965, coa:DR71_871, coa:DR71_2176, coa:DR71_998, fno:Fnod_0217, coa:DR71_440, plh:VT85_23895, aeq:AEQU_2084, coa:DR71_1596, coa:DR71_1527, coa:DR71_681, coa:DR71_815, tpro:Ga0080559_TMP610, coa:DR71_682, coa:DR71_1712, coa:DR71_1529